(4Z,7Z,10Z,13Z,16Z)-docosapentaenoate biosynthesis (6-desaturase) in an organism or community that the file does not name
Subsystem of filtered-Reactions.tbl (DriesClose/Validation-PaRMMoSaHN), a genome-scale metabolic model of an organism or community that the file does not name. It holds 24 reactions and 3 genes.

1. Succinyl-CoA:acetyl-CoA C-acyltransferase, EC 2.3.1.9, 2.3.1.16
   CoA + 3-Oxoadipyl-CoA → Acetyl-CoA + Succinyl-CoA  (cytosol)
   Genes: BCPNCO_14705 or BCPNCO_19510

2. acetyl-CoA:propanoyl-CoA 2-C-acetyltransferase, EC 2.3.1.9, 2.3.1.16
   Acetyl-CoA + Propionyl-CoA ⇌ CoA + 2-Methylacetoacetyl-CoA  (cytosol)
   Genes: BCPNCO_14705 or BCPNCO_19510

3. butanoyl-CoA:acetyl-CoA C-butanoyltransferase, EC 2.3.1.9, 2.3.1.16
   Acetyl-CoA + Butyryl-CoA ⇌ CoA + 3-Oxohexanoyl-CoA  (cytosol)
   Genes: BCPNCO_14705 or BCPNCO_19510

4. Octanoyl-CoA:acetyl-CoA C-acyltransferase, EC 2.3.1.9, 2.3.1.16
   Acetyl-CoA + Octanoyl-CoA ⇌ CoA + 3-Oxodecanoyl-CoA  (cytosol)
   Genes: BCPNCO_14705 or BCPNCO_19510

5. myristoyl-CoA:acetylCoA C-myristoyltransferase, EC 2.3.1.9, 2.3.1.16
   Acetyl-CoA + Myristoyl-CoA ⇌ CoA + 3-Oxopalmitoyl-CoA  (cytosol)
   Genes: BCPNCO_14705 or BCPNCO_19510

6. Decanoyl-CoA:acetyl-CoA C-acyltransferase, EC 2.3.1.9, 2.3.1.16
   Acetyl-CoA + Decanoyl-CoA ⇌ CoA + 3-Oxododecanoyl-CoA  (cytosol)
   Genes: BCPNCO_14705 or BCPNCO_19510

7. Hexanoyl-CoA:acetyl-CoA C-acyltransferase, EC 2.3.1.9, 2.3.1.16
   Acetyl-CoA + Hexanoyl-CoA ⇌ CoA + 3-Oxooctanoyl-CoA  (cytosol)
   Genes: BCPNCO_14705 or BCPNCO_19510

8. rxn03796, EC 2.3.1.9, 2.3.1.16
   CoA + Benzoyl acetyl-CoA ⇌ H+ + Acetyl-CoA + Benzoyl-CoA  (cytosol)
   Genes: BCPNCO_14705 or BCPNCO_19510

9. Acyl-CoA:acetyl-CoA C-acyltransferase, EC 2.3.1.9, 2.3.1.16
   Acetyl-CoA + Acyl-CoA ⇌ CoA + 3-Oxoacyl-CoA  (cytosol)
   Genes: BCPNCO_14705 or BCPNCO_19510

10. Lauroyl-CoA:acetyl-CoA C-acyltransferase, EC 2.3.1.9, 2.3.1.16
   Acetyl-CoA + Lauroyl-CoA ⇌ CoA + 3-Oxotetradecanoyl-CoA  (cytosol)
   Genes: BCPNCO_14705 or BCPNCO_19510

11. rxn07681, EC 2.3.1.9, 2.3.1.16
   Acetyl-CoA + OPC6-CoA ⇌ CoA + 3-Oxo-OPC8-CoA  (cytosol)
   Genes: BCPNCO_14705 or BCPNCO_19510

12. rxn07685, EC 2.3.1.9, 2.3.1.16
   Acetyl-CoA + OPC4-CoA ⇌ CoA + 3-Oxo-OPC6-CoA  (cytosol)
   Genes: BCPNCO_14705 or BCPNCO_19510

13. rxn07689, EC 2.3.1.9, 2.3.1.16
   Acetyl-CoA + (+)-7-Isojasmonic acid CoA ⇌ CoA + 3-Oxo-OPC4-CoA  (cytosol)
   Genes: BCPNCO_14705 or BCPNCO_19510

14. rxn07727, EC 2.3.1.9, 2.3.1.16
   Acetyl-CoA + (4Z,7Z,10Z,13Z,16Z,19Z)-Docosahexaenoyl-CoA ⇌ CoA + (6Z,9Z,12Z,15Z,18Z,21Z)-3-Oxotetracosahexa-6,9,12,15,18,21-enoyl-CoA  (cytosol)
   Genes: BCPNCO_14705 or BCPNCO_19510

15. rxn07743, EC 2.3.1.9, 2.3.1.16
   Acetyl-CoA + (4Z,7Z,10Z,13Z,16Z)-Docosapentaenoyl-CoA ⇌ CoA + (6Z,9Z,12Z,15Z,18Z)-3-Oxotetracosapenta-6,9,12,15,18-enoyl-CoA  (cytosol)
   Genes: BCPNCO_14705 or BCPNCO_19510

16. 7-methyl-3-oxo-6-octenoyl-CoA:acetyl-CoA C-acyltransferase, EC 2.3.1.9, 2.3.1.16
   CoA + 7-Methyl-3-oxo-6-octenoyl-CoA ⇌ Acetyl-CoA + 5-Methylhex-4-enoyl-CoA  (cytosol)
   Genes: BCPNCO_14705 or BCPNCO_19510

17. 3-methylcrotonyl-CoA:acetyl-CoA C-acyltransferase, EC 2.3.1.9, 2.3.1.16
   CoA + 5-Methyl-3-oxo-4-hexenoyl-CoA ⇌ H+ + Acetyl-CoA + Dimethylacryloyl-CoA  (cytosol)
   Genes: BCPNCO_14705 or BCPNCO_19510

18. acetyl-CoA C-acyltransferase, putative / 3-ketoacyl-CoA thiolase, putative, EC 2.3.1.9, 2.3.1.16
   CoA + 3alpha,7alpha-Dihydroxy-5beta-24-oxocholestanoyl-CoA → Propionyl-CoA + Chenodeoxyglycocholoyl-CoA  (cytosol)
   Genes: BCPNCO_14705 or BCPNCO_19510

19. 3-ketoacyl-CoA thiolase, EC 2.3.1.9, 2.3.1.16
   CoA + 3-Oxostearoyl-CoA → H+ + Acetyl-CoA + Palmitoyl-CoA  (cytosol)
   Genes: BCPNCO_14705 or BCPNCO_19510

20. acyl-CoA oxidase (hexadecanoyl-CoA), peroxisomal, EC 1.3.3.6
   O2 + Palmitoyl-CoA → H2O2 + (2E)-Hexadecenoyl-CoA  (cytosol)
   Genes: BCPNCO_18270

21. acyl-CoA oxidase (octadecanoyl-CoA), peroxisomal, EC 1.3.3.6
   H+ + O2 + strcoa → H2O2 + (2E)-Octadecenoyl-CoA  (cytosol)
   Genes: BCPNCO_18270

22. acyl-CoA oxidase, EC 1.3.3.6
   O2 + Myristoyl-CoA → H2O2 + (2E)-Tetradecenoyl-CoA  (cytosol)
   Genes: BCPNCO_18270

23. acyl-CoA oxidase (dodecanoyl-CoA), peroxisomal, EC 1.3.3.6
   O2 + Lauroyl-CoA → H2O2 + (2E)-Dodecenoyl-CoA  (cytosol)
   Genes: BCPNCO_18270

24. acyl-CoA oxidase (decanoyl-CoA), peroxisomal, EC 1.3.3.6
   O2 + Decanoyl-CoA → H2O2 + (2E)-Decenoyl-CoA  (cytosol)
   Genes: BCPNCO_18270